One subsystem of GCA_051201525.1 (dienerlab/2026_strain_course), a genome-scale metabolic model of an organism or community that the file does not name: 6 reactions and 1 gene.

1. 2-iminopropanoate deaminase, EC 3.5.99.10
   H2O + 2-iminiopropanoate => Pyruvate + NH3  (cytosol)

2. L-serine ammonia-lyase, EC 4.3.1.19
   L-Serine => Pyruvate + NH3  (cytosol)
   Genes: CP170812_1_743

3. L-Serine hydro-lyase (deaminating), EC 4.3.1.17
   L-Serine <=> H2O + Dehydroalanine  (cytosol)
   Genes: CP170812_1_743

4. 2-Aminoacrylate aminohydrolase, EC 4.3.1.17
   H2O + Dehydroalanine => Pyruvate + NH3  (cytosol)
   Genes: CP170812_1_743

5. 5,10-Methylenetetrahydrofolate:glycine hydroxymethyltransferase, EC 2.1.2.1
   H2O + Glycine + 5-10-Methylenetetrahydrofolate <=> L-Serine + Tetrahydrofolate  (cytosol)

6. 5,10-methylenetetrahydromethanopterin:glycine hydroxymethyltransferase, EC 2.1.2.1
   L-Serine + H4MPT => H2O + Glycine + 5,10-Methylenetetrahydromethanopterin  (cytosol) Closed in the default model.

Subsystem: glycine betaine degradation I